One subsystem of SRR9206088.asm1 (Gibbons-Lab/2021_microbiome_course_data), a genome-scale metabolic model of an organism or community that the file does not name: 4 reactions and 2 genes.
The model file names no subsystems; reactions are grouped by the subsystem or pathway that their identifiers have in BiGG, VMH, KEGG or MetaCyc, so a group may be only a fragment of its pathway.

1. Alpha-N-arabinofuranosidase
   Alpha-L-Arabinan (3 subunits) + 2 H2O => 3 L-Arabinose  (extracellular space)
   Genes: k141_41_21

2. D-arabinitol transport in via proton symporter
   D-Arabitol [extracellular space] + H+ [extracellular space] => D-Arabitol [cytosol] + H+ [cytosol]
   Genes: k141_62_204

3. D-arabitol dehydrogenase, EC 1.1.1.11
   D-Arabitol + NAD+ <=> H+ + NADH + D-Xylulose  (cytosol)

4. D-ribulokinase (D-ribulose), EC 2.7.1.16, 2.7.1.47
   ATP + D-Ribulose => ADP + H+ + D-Ribulose 5-phosphate  (cytosol)

Genes: k141_41_21, k141_62_204

Subsystem: Pentose and glucuronate interconversions